Glycerophospholipid metabolism in Blautia nov ERR2221170 (part 1 of 2)
Subsystem of AGORA2 Blautia nov ERR2221170, a genome-scale metabolic model of Blautia nov ERR2221170, version 2.01. It holds 140 reactions and 23 genes.

reaction | equation | compartment | EC | gene rule | PMID
anteisoheptadecanoyl-UDP-glucosyltransferase (monoglucosyl) | 1,2-Dianteisoheptadecanoyl-sn-glycerol + UDPglucose ⇌ proton + Monoglucosyl-1,2 dianteisoheptadecanoylglycerol + UDP | cytosol | - | ERR2221170.contigs.RAST.CDS.319 | -
anteisoheptadecanoyl-UDP-glucosyltransferase (diglucosyl) | Monoglucosyl-1,2 dianteisoheptadecanoylglycerol + UDPglucose ⇌ Diglucosyl-1,2 dianteisoheptadecanoylglycerol + proton + UDP | cytosol | - | ERR2221170.contigs.RAST.CDS.319 | -
14-methyl-hexa-decanoyl-ACP[acyl-carrier-protein] transferase | 14-methyl-hexa-decanoyl-ACP + Coenzyme A ⇌ acyl carrier protein + fa12coa,Anteiso-C17:0 CoA Anteisoheptadecanoyl-CoA | cytosol | 2.3.1.180 | ERR2221170.contigs.RAST.CDS.3255 | -
2-methylbutanoyl-CoA[acyl-carrier-protein] transferase | 2-methylbutanoyl-CoA(4-) + acyl carrier protein ⇌ 2-methylbutanoyl-ACP,2-methylbutyryl-ACP + Coenzyme A | cytosol | 2.3.1.180 | ERR2221170.contigs.RAST.CDS.3255 | -
12-methyl-tetra-decanoyl-ACP[acyl-carrier-protein] transferase | 12-methyl-tetra-decanoyl-ACP + Coenzyme A ⇌ acyl carrier protein + fa4coa,Anteiso-C15:0 CoA Anteisopentadecanoyl-CoA | cytosol | 2.3.1.180 | ERR2221170.contigs.RAST.CDS.3255 | -
2-methylpropionyl-CoA[acyl-carrier-protein] transferase | acyl carrier protein + isobutyryl-CoA(4-) ⇌ 2-methylpropionyl-ACP,isobutyryl-ACP + Coenzyme A | cytosol | 2.3.1.180 | ERR2221170.contigs.RAST.CDS.3255 | -
14-methyl-pentadecanoyl-ACP[acyl-carrier-protein] transferase | 14-methyl-pentadecanoyl-ACP + Coenzyme A ⇌ acyl carrier protein + fa6coa,Iso-C16:0 CoA Isohexadecanoyl-CoA | cytosol | 2.3.1.180 | ERR2221170.contigs.RAST.CDS.3255 | -
15-methyl-hexa-decanoyl-ACP[acyl-carrier-protein] transferase | 15-methyl-hexa-decanoyl-ACP + Coenzyme A ⇌ acyl carrier protein + fa11coa, Iso-C17:0 CoA Isoheptadecanoyl-CoA | cytosol | 2.3.1.180 | ERR2221170.contigs.RAST.CDS.3255 | -
13-methyl-tetra-decanoyl-ACP[acyl-carrier-protein] transferase | 13-methyl-tetra-decanoyl-ACP + Coenzyme A ⇌ acyl carrier protein + fa3coa,Iso-C15:0 CoA Isopentadecanoyl-CoA | cytosol | 2.3.1.180 | ERR2221170.contigs.RAST.CDS.3255 | -
12-methyl-tridecanoyl-ACP[acyl-carrier-protein] transferase | 12-methyl-tridecanoyl-ACP + Coenzyme A ⇌ acyl carrier protein + fa1coa,Iso-C14:0 CoA Isotetradecanoyl-CoA | cytosol | 2.3.1.180 | ERR2221170.contigs.RAST.CDS.3255 | -
3-methylbutanoyl-CoA[acyl-carrier-protein] transferase | acyl carrier protein + Isovaleryl-CoA ⇌ 3-methylbutanoyl-ACP,isovaleryl-ACP + Coenzyme A | cytosol | 2.3.1.180 | ERR2221170.contigs.RAST.CDS.3255 | -
hexadecanoyl-ACP[acyl-carrier-protein] transferase | Coenzyme A + Palmitoyl-ACP (n-C16:0ACP) ⇌ acyl carrier protein + Palmitoyl-CoA (n-C16:0CoA) | cytosol | 2.3.1.180 | ERR2221170.contigs.RAST.CDS.3255 | -
stearyl-ACP[acyl-carrier-protein] transferase | Coenzyme A + Octadecanoyl-ACP (n-C18:0ACP) ⇌ acyl carrier protein + Stearoyl-CoA (n-C18:0CoA) | cytosol | 2.3.1.180 | ERR2221170.contigs.RAST.CDS.3255 | -
tetradecanoyl-ACP[acyl-carrier-protein] transferase | Coenzyme A + Myristoyl-ACP (n-C14:0ACP) ⇌ acyl carrier protein + Tetradecanoyl-CoA (n-C14:0CoA) | cytosol | 2.3.1.180 | ERR2221170.contigs.RAST.CDS.3255 | -
myristoyl-1-acylglycerol-3-phosphate O-acyltransferase | 1-tetradecanoyl-sn-glycerol 3-phosphate + Tetradecanoyl-CoA (n-C14:0CoA) → Coenzyme A + 1,2-ditetradecanoyl-sn-glycerol 3-phosphate | cytosol | 2.3.1.51 | ERR2221170.contigs.RAST.CDS.1042 or ERR2221170.contigs.RAST.CDS.3208 or ERR2221170.contigs.RAST.CDS.417 | -
CDP-diacylglycerol synthetase (n-C14:0) | CTP + proton + 1,2-ditetradecanoyl-sn-glycerol 3-phosphate → CDP-1,2-ditetradecanoylglycerol + Diphosphate | cytosol | 2.7.7.41 | ERR2221170.contigs.RAST.CDS.1550 | -
Phosphatidylglycerol synthase (n-C14:0) | CDP-1,2-ditetradecanoylglycerol + Glycerol 3-phosphate → CMP + proton + Phosphatidylglycerophosphate (ditetradecanoyl, n-C14:0) | cytosol | 2.7.8.5 | ERR2221170.contigs.RAST.CDS.2827 or ERR2221170.contigs.RAST.CDS.1949 | -
stearoyl-1-acylglycerol-3-phosphate O-acyltransferase | 1-octadecanoyl-sn-glycerol 3-phosphate + Stearoyl-CoA (n-C18:0CoA) → Coenzyme A + 1,2-dioctadecanoyl-sn-glycerol 3-phosphate | cytosol | 2.3.1.51 | ERR2221170.contigs.RAST.CDS.1042 or ERR2221170.contigs.RAST.CDS.3208 or ERR2221170.contigs.RAST.CDS.417 | -
CDP-diacylglycerol synthetase (n-C18:0) | CTP + proton + 1,2-dioctadecanoyl-sn-glycerol 3-phosphate → CDP-1,2-dioctadecanoylglycerol + Diphosphate | cytosol | 2.7.7.41 | ERR2221170.contigs.RAST.CDS.1550 | -
Phosphatidylglycerol synthase (n-C18:0) | CDP-1,2-dioctadecanoylglycerol + Glycerol 3-phosphate → CMP + proton + Phosphatidylglycerophosphate (dioctadecanoyl, n-C18:0) | cytosol | 2.7.8.5 | ERR2221170.contigs.RAST.CDS.1949 or ERR2221170.contigs.RAST.CDS.2827 | -
phosphatidylglycerol phosphate phosphatase (n-C18:0) | Water + Phosphatidylglycerophosphate (dioctadecanoyl, n-C18:0) → Phosphatidylglycerol (dioctadecanoyl, n-C18:0) + hydrogenphosphate | cytosol | 3.1.3.27 | - | -
stearoyl-cardiolipin synthase | 2 Phosphatidylglycerol (dioctadecanoyl, n-C18:0) ⇌ cardiolipin (tetraoctadecanoyl, n-C18:0) + Glycerol | cytosol | 2.7.8.- | ERR2221170.contigs.RAST.CDS.1937 or ERR2221170.contigs.RAST.CDS.2807 | -
myristoyl-cardiolipin synthase | 2 Phosphatidylglycerol (ditetradecanoyl, n-C14:0) ⇌ cardiolipin (tetratetradecanoyl, n-C14:0) + Glycerol | cytosol | 2.7.8.- | ERR2221170.contigs.RAST.CDS.1937 or ERR2221170.contigs.RAST.CDS.2807 | -
palmitoyl-cardiolipin synthase | 2 Phosphatidylglycerol (dihexadecanoyl, n-C16:0) ⇌ cardiolipin (tetrahexadecanoyl, n-C16:0) + Glycerol | cytosol | 2.7.8.- | ERR2221170.contigs.RAST.CDS.1937 or ERR2221170.contigs.RAST.CDS.2807 | -
anteisopentadecanoyl-cardiolipin synthase | 2 Phosphatidylglycerol (12-methyl-tetradecanoyl, anteiso-C15) ⇌ cardiolipin (12-methyl-tetradecanoyl, anteiso-C15) + Glycerol | cytosol | 2.7.8.- | ERR2221170.contigs.RAST.CDS.1937 or ERR2221170.contigs.RAST.CDS.2807 | -
anteisoheptadecanoyl-cardiolipin synthase | 2 Phosphatidylglycerol (14-methyl-hexadecanoyl, anteiso-C17) ⇌ cardiolipin (14-methyl-hexadecanoyl, anteiso-C17) + Glycerol | cytosol | 2.7.8.- | ERR2221170.contigs.RAST.CDS.1937 or ERR2221170.contigs.RAST.CDS.2807 | -
isotetradecanoyl-cardiolipin synthase | 2 Phosphatidylglycerol (12-methyltridecanoyl, iso-C14) ⇌ cardiolipin (12-methyl-tridecanoyl, iso-C14) + Glycerol | cytosol | 2.7.8.- | ERR2221170.contigs.RAST.CDS.2807 or ERR2221170.contigs.RAST.CDS.1937 | -
isopentadecanoyl-cardiolipin synthase | 2 Phosphatidylglycerol (13-methyltetradecanoyl, iso-C15) ⇌ cardiolipin (13-methyl-tetradecanoyl, iso-C15) + Glycerol | cytosol | 2.7.8.- | ERR2221170.contigs.RAST.CDS.1937 or ERR2221170.contigs.RAST.CDS.2807 | -
isohexadecanoyl-cardiolipin synthase | 2 Phosphatidylglycerol (14-methylpentadecanoyl, iso-C16) ⇌ cardiolipin (14-methyl-pentadecanoyl, iso-C16) + Glycerol | cytosol | 2.7.8.- | ERR2221170.contigs.RAST.CDS.2807 or ERR2221170.contigs.RAST.CDS.1937 | -
isoheptadecanoyl-cardiolipin synthase | 2 Phosphatidylglycerol (15-methyl-hexadecanoyl, iso-C17) ⇌ cardiolipin (15-methyl-hexadecanoyl, iso-C17) + Glycerol | cytosol | 2.7.8.- | ERR2221170.contigs.RAST.CDS.1937 or ERR2221170.contigs.RAST.CDS.2807 | -
Glycerol Kinase | ATP + Glycerol → ADP + Glycerol 3-phosphate + proton | cytosol | 2.7.1.30 | ERR2221170.contigs.RAST.CDS.2085 or ERR2221170.contigs.RAST.CDS.3655 or ERR2221170.contigs.RAST.CDS.2551 | -
glycerol-3-phosphate acyltransferase (C12:0) | Dodecanoyl-ACP (n-C12:0ACP) + Glycerol 3-phosphate → 1-acyl-sn-glycerol 3-phosphate(2-) + acyl carrier protein | cytosol | 2.3.1.15 | ERR2221170.contigs.RAST.CDS.1757 and (ERR2221170.contigs.RAST.CDS.1470 or ERR2221170.contigs.RAST.CDS.320) | -
1-tetradecanoyl-sn-glycerol 3-phosphate O-acyltransferase (n-C12:0) | 1-acyl-sn-glycerol 3-phosphate(2-) + Dodecanoyl-ACP (n-C12:0ACP) → acyl carrier protein + 1,2-didodecanoyl-sn-glycerol 3-phosphate | cytosol | 2.3.1.51 | ERR2221170.contigs.RAST.CDS.1042 or ERR2221170.contigs.RAST.CDS.3208 or ERR2221170.contigs.RAST.CDS.417 | -
CDP-diacylglycerol synthetase (n-C12:0) | CTP + proton + 1,2-didodecanoyl-sn-glycerol 3-phosphate → CDP-1,2-didodecanoylglycerol + Diphosphate | cytosol | 2.7.7.41 | ERR2221170.contigs.RAST.CDS.1550 | -
Phosphatidylglycerol synthase (n-C12:0) | CDP-1,2-didodecanoylglycerol + Glycerol 3-phosphate → CMP + proton + Phosphatidylglycerophosphate (didodecanoyl, n-C12:0) | cytosol | 2.7.8.5 | ERR2221170.contigs.RAST.CDS.1949 or ERR2221170.contigs.RAST.CDS.2827 | -
Lysophospholipase L1 (2-acylglycerophosphotidate, n-C12:0) | 1-acyl-sn-glycerol 3-phosphate(2-) + Water → laurate + Glycerol 3-phosphate + proton | cytosol | 3.1.1.5 | ERR2221170.contigs.RAST.CDS.2307 or ERR2221170.contigs.RAST.CDS.2725 | -
glycerol-3-phosphate acyltransferase (C14:0) | Glycerol 3-phosphate + Myristoyl-ACP (n-C14:0ACP) → 1-tetradecanoyl-sn-glycerol 3-phosphate + acyl carrier protein | cytosol | 2.3.1.15 | ERR2221170.contigs.RAST.CDS.1757 and (ERR2221170.contigs.RAST.CDS.320 or ERR2221170.contigs.RAST.CDS.1470) | -
1-tetradecanoyl-sn-glycerol 3-phosphate O-acyltransferase (n-C14:0) | 1-tetradecanoyl-sn-glycerol 3-phosphate + Myristoyl-ACP (n-C14:0ACP) → acyl carrier protein + 1,2-ditetradecanoyl-sn-glycerol 3-phosphate | cytosol | 2.3.1.51 | ERR2221170.contigs.RAST.CDS.1042 or ERR2221170.contigs.RAST.CDS.3208 or ERR2221170.contigs.RAST.CDS.417 | -
Lysophospholipase L1 (2-acylglycerophosphotidate, n-C14:0) | 1-tetradecanoyl-sn-glycerol 3-phosphate + Water → Glycerol 3-phosphate + proton + tetradecanoate (n-C14:0) | cytosol | 3.1.1.5 | ERR2221170.contigs.RAST.CDS.2307 or ERR2221170.contigs.RAST.CDS.2725 | -
glycerol-3-phosphate acyltransferase (C14:1) | Glycerol 3-phosphate + cis-tetradec-7-enoyl-[acyl-carrier protein] (n-C14:1) → 1-tetradec-7-enoyl-sn-glycerol 3-phosphate + acyl carrier protein | cytosol | 2.3.1.15 | ERR2221170.contigs.RAST.CDS.1757 and (ERR2221170.contigs.RAST.CDS.320 or ERR2221170.contigs.RAST.CDS.1470) | -
1-tetradec-7-enoyl-sn-glycerol 3-phosphate O-acyltransferase (n-C14:1) | 1-tetradec-7-enoyl-sn-glycerol 3-phosphate + cis-tetradec-7-enoyl-[acyl-carrier protein] (n-C14:1) → acyl carrier protein + 1,2-ditetradec-7-enoyl-sn-glycerol 3-phosphate | cytosol | 2.3.1.51 | ERR2221170.contigs.RAST.CDS.3208 or ERR2221170.contigs.RAST.CDS.1042 or ERR2221170.contigs.RAST.CDS.417 | -
CDP-diacylglycerol synthetase (n-C14:1) | CTP + proton + 1,2-ditetradec-7-enoyl-sn-glycerol 3-phosphate → CDP-1,2-ditetradec-7-enoylglycerol + Diphosphate | cytosol | 2.7.7.41 | ERR2221170.contigs.RAST.CDS.1550 | -
Phosphatidylglycerol synthase (n-C14:1) | CDP-1,2-ditetradec-7-enoylglycerol + Glycerol 3-phosphate → CMP + proton + Phosphatidylglycerophosphate (ditetradec-7-enoyl, n-C14:1) | cytosol | 2.7.8.5 | ERR2221170.contigs.RAST.CDS.2827 or ERR2221170.contigs.RAST.CDS.1949 | -
Lysophospholipase L1 (2-acylglycerophosphotidate, n-C14:1) | 1-tetradec-7-enoyl-sn-glycerol 3-phosphate + Water → Glycerol 3-phosphate + proton + tetradecenoate (n-C14:1) | cytosol | 3.1.1.5 | ERR2221170.contigs.RAST.CDS.2307 or ERR2221170.contigs.RAST.CDS.2725 | -
glycerol-3-phosphate acyltransferase (C16:0) | Glycerol 3-phosphate + Palmitoyl-ACP (n-C16:0ACP) → 1-hexadecanoyl-sn-glycerol 3-phosphate + acyl carrier protein | cytosol | 2.3.1.15 | (ERR2221170.contigs.RAST.CDS.1470 or ERR2221170.contigs.RAST.CDS.320) and ERR2221170.contigs.RAST.CDS.1757 | -
palmitoyl-1-acylglycerol-3-phosphate O-acyltransferase | 1-hexadecanoyl-sn-glycerol 3-phosphate + Palmitoyl-CoA (n-C16:0CoA) → Coenzyme A + 1,2-dihexadecanoyl-sn-glycerol 3-phosphate | cytosol | 2.3.1.51 | ERR2221170.contigs.RAST.CDS.1042 or ERR2221170.contigs.RAST.CDS.3208 or ERR2221170.contigs.RAST.CDS.417 | -
CDP-diacylglycerol synthetase (n-C16:0) | CTP + proton + 1,2-dihexadecanoyl-sn-glycerol 3-phosphate → CDP-1,2-dihexadecanoylglycerol + Diphosphate | cytosol | 2.7.7.41 | ERR2221170.contigs.RAST.CDS.1550 | -
Phosphatidylglycerol synthase (n-C16:0) | CDP-1,2-dihexadecanoylglycerol + Glycerol 3-phosphate → CMP + proton + Phosphatidylglycerophosphate (dihexadecanoyl, n-C16:0) | cytosol | 2.7.8.5 | ERR2221170.contigs.RAST.CDS.1949 or ERR2221170.contigs.RAST.CDS.2827 | -
1-hexadecanoyl-sn-glycerol 3-phosphate O-acyltransferase (n-C16:0) | 1-hexadecanoyl-sn-glycerol 3-phosphate + Palmitoyl-ACP (n-C16:0ACP) → acyl carrier protein + 1,2-dihexadecanoyl-sn-glycerol 3-phosphate | cytosol | 2.3.1.51 | ERR2221170.contigs.RAST.CDS.3208 or ERR2221170.contigs.RAST.CDS.1042 or ERR2221170.contigs.RAST.CDS.417 | -
Lysophospholipase L1 (2-acylglycerophosphotidate, n-C16:0) | 1-hexadecanoyl-sn-glycerol 3-phosphate + Water → Glycerol 3-phosphate + proton + Hexadecanoate (n-C16:0) | cytosol | 3.1.1.5 | ERR2221170.contigs.RAST.CDS.2307 or ERR2221170.contigs.RAST.CDS.2725 | -
glycerol-3-phosphate acyltransferase (C16:1) | Glycerol 3-phosphate + cis-hexadec-9-enoyl-[acyl-carrier protein] (n-C16:1) → 1-hexadec-9-enoyl-sn-glycerol 3-phosphate + acyl carrier protein | cytosol | 2.3.1.15 | ERR2221170.contigs.RAST.CDS.1757 and (ERR2221170.contigs.RAST.CDS.1470 or ERR2221170.contigs.RAST.CDS.320) | -
1-hexadec-7-enoyl-sn-glycerol 3-phosphate O-acyltransferase (n-C16:1) | 1-hexadec-9-enoyl-sn-glycerol 3-phosphate + cis-hexadec-9-enoyl-[acyl-carrier protein] (n-C16:1) → acyl carrier protein + 1,2-dihexadec-9-enoyl-sn-glycerol 3-phosphate | cytosol | 2.3.1.51 | ERR2221170.contigs.RAST.CDS.417 or ERR2221170.contigs.RAST.CDS.3208 or ERR2221170.contigs.RAST.CDS.1042 | -
CDP-diacylglycerol synthetase (n-C16:1) | CTP + proton + 1,2-dihexadec-9-enoyl-sn-glycerol 3-phosphate → CDP-1,2-dihexadec-9-enoylglycerol + Diphosphate | cytosol | 2.7.7.41 | ERR2221170.contigs.RAST.CDS.1550 | -
Phosphatidylglycerol synthase (n-C16:1) | CDP-1,2-dihexadec-9-enoylglycerol + Glycerol 3-phosphate → CMP + proton + Phosphatidylglycerophosphate (dihexadec-9-enoyl, n-C16:1) | cytosol | 2.7.8.5 | ERR2221170.contigs.RAST.CDS.1949 or ERR2221170.contigs.RAST.CDS.2827 | -
Lysophospholipase L1 (2-acylglycerophosphotidate, n-C16:1) | 1-hexadec-9-enoyl-sn-glycerol 3-phosphate + Water → Glycerol 3-phosphate + proton + Hexadecenoate (n-C16:1) | cytosol | 3.1.1.5 | ERR2221170.contigs.RAST.CDS.2307 or ERR2221170.contigs.RAST.CDS.2725 | -
glycerol-3-phosphate acyltransferase (C18:0) | Glycerol 3-phosphate + Octadecanoyl-ACP (n-C18:0ACP) → 1-octadecanoyl-sn-glycerol 3-phosphate + acyl carrier protein | cytosol | 2.3.1.15 | (ERR2221170.contigs.RAST.CDS.1470 or ERR2221170.contigs.RAST.CDS.320) and ERR2221170.contigs.RAST.CDS.1757 | -
1-octadecanoyl-sn-glycerol 3-phosphate O-acyltransferase (n-C18:0) | 1-octadecanoyl-sn-glycerol 3-phosphate + Octadecanoyl-ACP (n-C18:0ACP) → acyl carrier protein + 1,2-dioctadecanoyl-sn-glycerol 3-phosphate | cytosol | 2.3.1.51 | ERR2221170.contigs.RAST.CDS.3208 or ERR2221170.contigs.RAST.CDS.1042 or ERR2221170.contigs.RAST.CDS.417 | -
Lysophospholipase L1 (2-acylglycerophosphotidate, n-C18:0) | 1-octadecanoyl-sn-glycerol 3-phosphate + Water → Glycerol 3-phosphate + proton + octadecanoate (n-C18:0) | cytosol | 3.1.1.5 | ERR2221170.contigs.RAST.CDS.2307 or ERR2221170.contigs.RAST.CDS.2725 | -
glycerol-3-phosphate acyltransferase (C18:1) | Glycerol 3-phosphate + cis-octadec-11-enoyl-[acyl-carrier protein] (n-C18:1) → 1-octadec-11-enoyl-sn-glycerol 3-phosphate + acyl carrier protein | cytosol | 2.3.1.15 | (ERR2221170.contigs.RAST.CDS.1470 or ERR2221170.contigs.RAST.CDS.320) and ERR2221170.contigs.RAST.CDS.1757 | -
1-octadec-7-enoyl-sn-glycerol 3-phosphate O-acyltransferase (n-C18:1) | 1-octadec-11-enoyl-sn-glycerol 3-phosphate + cis-octadec-11-enoyl-[acyl-carrier protein] (n-C18:1) → acyl carrier protein + 1,2-dioctadec-11-enoyl-sn-glycerol 3-phosphate | cytosol | 2.3.1.51 | ERR2221170.contigs.RAST.CDS.3208 or ERR2221170.contigs.RAST.CDS.1042 or ERR2221170.contigs.RAST.CDS.417 | -
CDP-diacylglycerol synthetase (n-C18:1) | CTP + proton + 1,2-dioctadec-11-enoyl-sn-glycerol 3-phosphate → CDP-1,2-dioctadec-11-enoylglycerol + Diphosphate | cytosol | 2.7.7.41 | ERR2221170.contigs.RAST.CDS.1550 | -
Phosphatidylglycerol synthase (n-C18:1) | CDP-1,2-dioctadec-11-enoylglycerol + Glycerol 3-phosphate → CMP + proton + Phosphatidylglycerophosphate (dioctadec-11-enoyl, n-C18:1) | cytosol | 2.7.8.5 | ERR2221170.contigs.RAST.CDS.1949 or ERR2221170.contigs.RAST.CDS.2827 | -
Lysophospholipase L1 (2-acylglycerophosphotidate, n-C18:1) | 1-octadec-11-enoyl-sn-glycerol 3-phosphate + Water → Glycerol 3-phosphate + proton + octadecenoate (n-C18:1) | cytosol | 3.1.1.5 | ERR2221170.contigs.RAST.CDS.2307 or ERR2221170.contigs.RAST.CDS.2725 | -
anteisopentadecanoyl-glycerol-3-phosphate O-acyltransferase | fa4coa,Anteiso-C15:0 CoA Anteisopentadecanoyl-CoA + Glycerol 3-phosphate + proton → 1-anteisopentadecanoyl-sn-glycerol 3-phosphate (12-methyl-tetradecanoyl, anteiso-C15) + Coenzyme A | cytosol | 2.3.1.15 | ERR2221170.contigs.RAST.CDS.1757 and (ERR2221170.contigs.RAST.CDS.320 or ERR2221170.contigs.RAST.CDS.1470) | -
anteisopentadecanoyl-1-acylglycerol-3-phosphate O-acyltransferase | 1-anteisopentadecanoyl-sn-glycerol 3-phosphate (12-methyl-tetradecanoyl, anteiso-C15) + fa4coa,Anteiso-C15:0 CoA Anteisopentadecanoyl-CoA → Coenzyme A + proton + 1,2-dianteisopentadecanoyl-sn-glycerol 3-phosphate (12-methyl-tetradecanoyl, anteiso-C15) | cytosol | 2.3.1.51 | ERR2221170.contigs.RAST.CDS.3208 or ERR2221170.contigs.RAST.CDS.1042 or ERR2221170.contigs.RAST.CDS.417 | -
anteisopentadecanoyl-phosphatidate cytidylyltransferase | CTP + proton + 1,2-dianteisopentadecanoyl-sn-glycerol 3-phosphate (12-methyl-tetradecanoyl, anteiso-C15) → CDP-1,2-dianteisopentadecanoylglycerol (12-methyl-tetradecanoyl, anteiso-C15) + Diphosphate | cytosol | 2.7.7.41 | ERR2221170.contigs.RAST.CDS.1550 | -
anteisopentadecanoyl-CDPdiacylglycerolsn-glycerol-3-phosphate 3-phosphatidyltransferase | CDP-1,2-dianteisopentadecanoylglycerol (12-methyl-tetradecanoyl, anteiso-C15) + Glycerol 3-phosphate → CMP + proton + Phosphatidylglycerophosphate (12-methyl-tetradecanoyl, anteiso-C15) | cytosol | 2.7.8.5 | ERR2221170.contigs.RAST.CDS.1949 or ERR2221170.contigs.RAST.CDS.2827 | -
anteisoheptadecanoyl-glycerol-3-phosphate O-acyltransferase | fa12coa,Anteiso-C17:0 CoA Anteisoheptadecanoyl-CoA + Glycerol 3-phosphate → 1-anteisoheptadecanoyl-sn-glycerol 3-phosphate (14-methyl-hexadecanoyl, anteiso-C17) + Coenzyme A | cytosol | 2.3.1.15 | (ERR2221170.contigs.RAST.CDS.1470 or ERR2221170.contigs.RAST.CDS.320) and ERR2221170.contigs.RAST.CDS.1757 | -
anteisoheptadecanoyl-1-acylglycerol-3-phosphate O-acyltransferase | 1-anteisoheptadecanoyl-sn-glycerol 3-phosphate (14-methyl-hexadecanoyl, anteiso-C17) + fa12coa,Anteiso-C17:0 CoA Anteisoheptadecanoyl-CoA → Coenzyme A + 1,2-dianteisoheptadecanoyl-sn-glycerol 3-phosphate (14-methyl-hexadecanoyl, anteiso-C17) | cytosol | 2.3.1.51 | ERR2221170.contigs.RAST.CDS.417 or ERR2221170.contigs.RAST.CDS.3208 or ERR2221170.contigs.RAST.CDS.1042 | -
anteisoheptadecanoyl-phosphatidate cytidylyltransferase | CTP + proton + 1,2-dianteisoheptadecanoyl-sn-glycerol 3-phosphate (14-methyl-hexadecanoyl, anteiso-C17) → CDP-1,2-dianteisoheptadecanoylglycerol (14-methyl-hexadecanoyl, anteiso-C17) + Diphosphate | cytosol | 2.7.7.41 | ERR2221170.contigs.RAST.CDS.1550 | -
anteisoheptadecanoyl-CDPdiacylglycerolsn-glycerol-3-phosphate 3-phosphatidyltransferase | CDP-1,2-dianteisoheptadecanoylglycerol (14-methyl-hexadecanoyl, anteiso-C17) + Glycerol 3-phosphate → CMP + proton + Phosphatidylglycerophosphate (14-methyl-hexadecanoyl, anteiso-C17) | cytosol | 2.7.8.5 | ERR2221170.contigs.RAST.CDS.1949 or ERR2221170.contigs.RAST.CDS.2827 | -